One subsystem of AGORA2 Blautia torques ERR2230088, a genome-scale metabolic model of Blautia torques ERR2230088, version 2.01: 3 reactions.

1. L-arabinose isomerase, EC 5.3.1.4
   L-arabinose ⇌ L-Ribulose  (cytosol)

2. L-ribulose-phosphate 4-epimerase, EC 5.1.3.4
   L-Ribulose 5-phosphate ⇌ D-xylulose 5-phosphate(2-)  (cytosol)

3. xylose isomerase, EC 5.3.1.5
   aldehydo-D-xylose ⇌ D-xylulose  (cytosol)

Subsystem: Pentose and glucuronate interconversions